Exchange and demand reactions in Lacticaseibacillus pantheris DSM 15945 = JCM 12539 = NBRC 106106
Subsystem of Lactobacillus pantheris DSM 15945 = JCM 12539 = NBRC 106106 (Tjmoutinho/Lactobacillus), a genome-scale metabolic model of Lacticaseibacillus pantheris DSM 15945 = JCM 12539 = NBRC 106106. It holds 93 reactions.

Boundary reactions, extracellular, both ways: L-methionine R-oxide; Pb; Glycine; H+; L-alanylglycine; ala-L-Thr-L; ala-L-glu-L; Salicin; Cd2+; GLUM; D-Fructose; H2O; Cu2+; D-Mannitol; Cys-Gly; NH3; Maltose; Glycerol; Gly-Met; Phosphate; L-Methionine; Choline sulfate; Zn2+; Choline; ala-L-asp-L; Sucrose; Dulcose; Gly-Phe; D-Serine; L-Serine; D-Methionine; N-Acetyl-D-glucosamine; Butyro-betaine; Gly-Cys; Ursin; LACT; XAN; Gly-Gln; Allantoin; Riboflavin; Sorbitol; D-Alanine; Cytosine; Mg; D-Mannose; Thiamin; BET; Gly-Tyr; fe3; Na+; Mn2+; Co2+; ARSENOBETAINE; L-Methionine S-oxide; Hg2+; Ala-Leu; gly-asp-L; D-Glucose; TRHL; HYXN; crotonobetaine; gly-pro-L; Gly-Leu; BIOT; O2; gly-glu-L; Ala-Gln; Uracil; met-L-ala-L; gly-asn-L; K+; Ala-His; CELB; CO2; Sulfate; meso-2,6-Diaminopimelate; Menaquinone 7; Folate; Guanosine; Dephospho-CoA; Adenosine; CoA; L-Isoleucine; Heme; ocdca; L-Valine; Ca2+; Spermidine; L-Lysine; L-Tryptophan; NADP; Cl-.
Boundary reactions, cytosol, both ways: Biomass.